Pathway: Biosynthesis of secondary metabolites - Haliaeetus albicilla (white-tailed eagle) (part 1 of 2)
KEGG pathway hald01110
Organism: Haliaeetus albicilla (white-tailed eagle) (Eukaryotes > Animals > Birds > Accipitriformes)
Projected from a reference pathway through KEGG orthologs, so not all of it need apply to this organism.
Class: Pathway map

[Heme biosynthesis, plants and bacteria, glutamate => heme (module M00121, partly present)]
1) L-Glutamate <=> L-Glutamyl-tRNA(Glu). tRNA(Glu) + L-Glutamate + ATP <=> L-Glutamyl-tRNA(Glu) + Diphosphate + AMP (R05578, EC 6.1.1.17). Catalysed by glutamyl-tRNA synthetase: EARS2 (104318778); bifunctional glutamyl/prolyl-tRNA synthetase: EPRS1 (104321478).
2) L-Glutamyl-tRNA(Glu) <=> (S)-4-Amino-5-oxopentanoate. Reaction R04109. No gene is listed for this step.
3) (S)-4-Amino-5-oxopentanoate <=> 5-Aminolevulinate. Reaction R02272. No gene is listed for this step.
4) 5-Aminolevulinate <=> Porphobilinogen. 2 5-Aminolevulinate <=> Porphobilinogen + 2 H2O (R00036, EC 4.2.1.24). Catalysed by porphobilinogen synthase: ALAD (104323140).
5) Porphobilinogen <=> Hydroxymethylbilane. 4 Porphobilinogen + H2O <=> Hydroxymethylbilane + 4 Ammonia (R00084, EC 2.5.1.61). Catalysed by hydroxymethylbilane synthase: HMBS (104324266).
6) Hydroxymethylbilane <=> Uroporphyrinogen III. Hydroxymethylbilane <=> Uroporphyrinogen III + H2O (R03165, EC 4.2.1.75). Catalysed by uroporphyrinogen-III synthase: UROS (104325799).
7) Uroporphyrinogen III <=> Coproporphyrinogen III. Uroporphyrinogen III <=> Coproporphyrinogen III + 4 CO2 (R03197, EC 4.1.1.37). Catalysed by uroporphyrinogen decarboxylase: UROD (104325473).
8) Coproporphyrinogen III <=> Protoporphyrinogen IX. Coproporphyrinogen III + Oxygen <=> Protoporphyrinogen IX + 2 CO2 + 2 H2O (R03220, EC 1.3.3.3). Catalysed by coproporphyrinogen III oxidase: CPOX (104311409).
9) Protoporphyrinogen IX => Protoporphyrin. Reaction R03222 or R09489 or R12605. No gene is listed for this step.
10) Protoporphyrin <=> Heme. Protoporphyrin + Fe2+ <=> Heme + 2 H+ (R00310, EC 4.98.1.1). Catalysed by protoporphyrin/coproporphyrin ferrochelatase: FECH (104317082).

[C5 isoprenoid biosynthesis, mevalonate pathway (module M00095, partly present)]
1) Acetyl-CoA <=> Acetoacetyl-CoA. 2 Acetyl-CoA <=> CoA + Acetoacetyl-CoA (R00238, EC 2.3.1.16, 2.3.1.9). Catalysed by acetyl-CoA C-acetyltransferase: ACAT2 (104311399), ACAT1 (104318802); acetyl-CoA acyltransferase 2: ACAA2 (104317092); acetyl-CoA acyltransferase: HADHB (104322249); acetyl-CoA acyltransferase 1: ACAA1 (104322116).
2) Acetoacetyl-CoA + Acetyl-CoA <=> (S)-3-Hydroxy-3-methylglutaryl-CoA. (S)-3-Hydroxy-3-methylglutaryl-CoA + CoA <=> Acetyl-CoA + H2O + Acetoacetyl-CoA (R01978, EC 2.3.3.10). Catalysed by hydroxymethylglutaryl-CoA synthase: HMGCS1 (104325515).
3) (S)-3-Hydroxy-3-methylglutaryl-CoA <=> (R)-Mevalonate. (R)-Mevalonate + CoA + 2 NADP+ <=> (S)-3-Hydroxy-3-methylglutaryl-CoA + 2 NADPH + 2 H+ (R02082, EC 1.1.1.34). Catalysed by hydroxymethylglutaryl-CoA reductase (NADPH): HMGCR (104316803).
4) (R)-Mevalonate <=> (R)-5-Phosphomevalonate. ATP + (R)-Mevalonate <=> ADP + (R)-5-Phosphomevalonate (R02245, EC 2.7.1.36). Catalysed by mevalonate kinase: MVK (104314049).
5) (R)-5-Phosphomevalonate <=> (R)-5-Diphosphomevalonate. Reaction R03245. No gene is listed for this step.
6) (R)-5-Diphosphomevalonate <=> Isopentenyl diphosphate. Reaction R01121. No gene is listed for this step.
7) Isopentenyl diphosphate <=> Dimethylallyl diphosphate (R01123, EC 5.3.3.2). Catalysed by isopentenyl-diphosphate Delta-isomerase: IDI1 (104313044).

[C10-C20 isoprenoid biosynthesis, bacteria (module M00364, partly present)]
1) Dimethylallyl diphosphate + Isopentenyl diphosphate <=> Geranyl diphosphate. Dimethylallyl diphosphate + Isopentenyl diphosphate <=> Diphosphate + Geranyl diphosphate (R01658, EC 2.5.1.1). Catalysed by geranylgeranyl diphosphate synthase, type III: GGPS1 (104317888).
2) Geranyl diphosphate + Isopentenyl diphosphate <=> trans,trans-Farnesyl diphosphate. Geranyl diphosphate + Isopentenyl diphosphate <=> Diphosphate + trans,trans-Farnesyl diphosphate (R02003, EC 2.5.1.10). Catalysed by geranylgeranyl diphosphate synthase, type III: GGPS1.
3) trans,trans-Farnesyl diphosphate + Isopentenyl diphosphate <=> Geranylgeranyl diphosphate. trans,trans-Farnesyl diphosphate + Isopentenyl diphosphate <=> Diphosphate + Geranylgeranyl diphosphate (R02061, EC 2.5.1.29). Catalysed by geranylgeranyl diphosphate synthase, type III: GGPS1.

[Further reactions]
* Obtusifoliol <=> 4alpha-Methyl-5alpha-ergosta-8,14,24(28)-trien-3beta-ol. Obtusifoliol + 3 [Reduced NADPH---hemoprotein reductase] + 3 Oxygen <=> 4alpha-Methyl-5alpha-ergosta-8,14,24(28)-trien-3beta-ol + Formate + 3 [Oxidized NADPH---hemoprotein reductase] + 4 H2O (R05731, EC 1.14.14.154). Catalysed by sterol 14alpha-demethylase: CYP51A1 (104322344).
* 5-Dehydroavenasterol <=> Isofucosterol (R07487, EC 1.3.1.21). Catalysed by 7-dehydrocholesterol reductase: DHCR7 (104310554).
* Isofucosterol <=> beta-Sitosterol. Isofucosterol + NADPH + H+ <=> beta-Sitosterol + NADP+ (R07488, EC 1.3.1.-). Catalysed by Delta24-sterol reductase: DHCR24 (104311120).
* 5-Dehydroepisterol <=> 24-Methylenecholesterol (R07492, EC 1.3.1.21). Catalysed by 7-dehydrocholesterol reductase: DHCR7.
* 24-Methylenecholesterol <=> Campesterol. 24-Methylenecholesterol + NADPH + H+ <=> Campesterol + NADP+ (R07493, EC 1.3.1.-). Catalysed by Delta24-sterol reductase: DHCR24.
* trans,trans-Farnesyl diphosphate <=> Presqualene diphosphate. 2 trans,trans-Farnesyl diphosphate <=> Diphosphate + Presqualene diphosphate (R00702, EC 2.5.1.21). Catalysed by farnesyl-diphosphate farnesyltransferase: FDFT1 (104320689).
* Presqualene diphosphate <=> Squalene. Presqualene diphosphate + NADPH + H+ <=> Diphosphate + Squalene + NADP+ (R02872, EC 2.5.1.21). Catalysed by farnesyl-diphosphate farnesyltransferase: FDFT1.
* Squalene <=> (S)-2,3-Epoxysqualene. Squalene + Oxygen + [Reduced NADPH---hemoprotein reductase] <=> (S)-2,3-Epoxysqualene + [Oxidized NADPH---hemoprotein reductase] + H2O (R02874, EC 1.14.14.17). Catalysed by squalene monooxygenase: SQLE (104310485).
* (S)-2,3-Epoxysqualene <=> Lanosterol (R03199, EC 5.4.99.7). Catalysed by lanosterol synthase: LSS (104315455).
* Lanosterol <=> 4,4-Dimethyl-5alpha-cholesta-8,14,24-trien-3beta-ol. Lanosterol + 3 [Reduced NADPH---hemoprotein reductase] + 3 Oxygen <=> 4,4-Dimethyl-5alpha-cholesta-8,14,24-trien-3beta-ol + Formate + 3 [Oxidized NADPH---hemoprotein reductase] + 4 H2O (R05640, EC 1.14.14.154). Catalysed by sterol 14alpha-demethylase: CYP51A1.
* 4,4-Dimethyl-5alpha-cholesta-8,14,24-trien-3beta-ol <=> 14-Demethyllanosterol. 14-Demethyllanosterol + NADP+ <=> 4,4-Dimethyl-5alpha-cholesta-8,14,24-trien-3beta-ol + NADPH + H+ (R05639, EC 1.3.1.70). Catalysed by Delta14-sterol reductase (lamin-B receptor): LBR (104311166).
* 14-Demethyllanosterol <=> 4alpha-Methylzymosterol-4-carboxylate. 14-Demethyllanosterol + 6 Ferrocytochrome b5 + 3 Oxygen + 6 H+ <=> 4alpha-Methylzymosterol-4-carboxylate + 6 Ferricytochrome b5 + 4 H2O (R07509, EC 1.14.18.9). Catalysed by methylsterol monooxygenase: MSMO1 (104311789).
* 4alpha-Methylzymosterol-4-carboxylate <=> 3-Keto-4-methylzymosterol. 4alpha-Methylzymosterol-4-carboxylate + NADP+ <=> 3-Keto-4-methylzymosterol + NADPH + H+ + CO2 (R07494, EC 1.1.1.170). Catalysed by sterol-4alpha-carboxylate 3-dehydrogenase (decarboxylating): NSDHL (104321247).
* 3-Keto-4-methylzymosterol <=> 4alpha-Methylzymosterol. 3-Keto-4-methylzymosterol + NADPH + H+ <=> 4alpha-Methylzymosterol + NADP+ (R07495, EC 1.1.1.270). Catalysed by 17beta-estradiol 17-dehydrogenase / 3beta-hydroxysteroid 3-dehydrogenase: HSD17B7 (104314838).
* 4alpha-Methylzymosterol <=> 4alpha-Carboxy-5alpha-cholesta-8,24-dien-3beta-ol. 4alpha-Methylzymosterol + 6 Ferrocytochrome b5 + 3 Oxygen + 6 H+ <=> 4alpha-Carboxy-5alpha-cholesta-8,24-dien-3beta-ol + 6 Ferricytochrome b5 + 4 H2O (R12403, EC 1.14.18.9). Catalysed by methylsterol monooxygenase: MSMO1.
* 4alpha-Carboxy-5alpha-cholesta-8,24-dien-3beta-ol <=> Zymosterone. 4alpha-Carboxy-5alpha-cholesta-8,24-dien-3beta-ol + NADP+ <=> Zymosterone + NADPH + H+ + CO2 (R12404, EC 1.1.1.170). Catalysed by sterol-4alpha-carboxylate 3-dehydrogenase (decarboxylating): NSDHL.
* Zymosterone <=> Zymosterol. Zymosterone + NADPH + H+ <=> Zymosterol + NADP+ (R12405, EC 1.1.1.270). Catalysed by 17beta-estradiol 17-dehydrogenase / 3beta-hydroxysteroid 3-dehydrogenase: HSD17B7.
* OPC8-CoA <=> trans-2-Enoyl-OPC8-CoA. OPC8-CoA + FAD <=> trans-2-Enoyl-OPC8-CoA + FADH2 (R07888, EC 1.3.3.6). Catalysed by acyl-CoA oxidase: ACOX1 (104323277), ACOX3 (104326047).
* 3-Oxo-OPC8-CoA <=> OPC6-CoA. OPC6-CoA + Acetyl-CoA <=> CoA + 3-Oxo-OPC8-CoA (R07891, EC 2.3.1.16). Catalysed by acetyl-CoA acyltransferase 1: ACAA1.
* OPC6-CoA <=> trans-2-Enoyl-OPC6-CoA. OPC6-CoA + FAD <=> trans-2-Enoyl-OPC6-CoA + FADH2 (R07892, EC 1.3.3.6). Catalysed by acyl-CoA oxidase: ACOX1, ACOX3.
* 3-Oxo-OPC6-CoA <=> OPC4-CoA. OPC4-CoA + Acetyl-CoA <=> CoA + 3-Oxo-OPC6-CoA (R07895, EC 2.3.1.16). Catalysed by acetyl-CoA acyltransferase 1: ACAA1.
* OPC4-CoA <=> trans-2-Enoyl-OPC4-CoA. OPC4-CoA + FAD <=> trans-2-Enoyl-OPC4-CoA + FADH2 (R07896, EC 1.3.3.6). Catalysed by acyl-CoA oxidase: ACOX1, ACOX3.
* 3-Oxo-OPC4-CoA <=> (+)-7-Isojasmonic acid CoA. (+)-7-Isojasmonic acid CoA + Acetyl-CoA <=> CoA + 3-Oxo-OPC4-CoA (R07899, EC 2.3.1.16). Catalysed by acetyl-CoA acyltransferase 1: ACAA1.
* 3-Methyl-2-oxobutanoic acid <=> L-Valine. L-Valine + 2-Oxoglutarate <=> 3-Methyl-2-oxobutanoic acid + L-Glutamate (R01214, EC 2.6.1.42). Catalysed by branched-chain amino acid aminotransferase: BCAT1 (104318760).
* (S)-3-Methyl-2-oxopentanoic acid <=> L-Isoleucine. L-Isoleucine + 2-Oxoglutarate <=> (S)-3-Methyl-2-oxopentanoic acid + L-Glutamate (R02199, EC 2.6.1.42). Catalysed by branched-chain amino acid aminotransferase: BCAT1.
* Glycolate + Oxygen <=> Glyoxylate + Hydrogen peroxide (R00475, EC 1.1.3.15). Catalysed by (S)-2-hydroxy-acid oxidase: HAO1 (104316657), HAO2 (104319888).
* Hydrogen peroxide <=> Oxygen. 2 Hydrogen peroxide <=> Oxygen + 2 H2O (R00009, EC 1.11.1.6). Catalysed by catalase: CAT (104322732).
* Glyoxylate + L-Glutamate <=> 2-Oxoglutarate + Glycine. Glycine + 2-Oxoglutarate <=> Glyoxylate + L-Glutamate (R00372, EC 2.6.1.44). Catalysed by alanine-glyoxylate transaminase / (R)-3-amino-2-methylpropionate-pyruvate transaminase: AGXT2 (104310530).
* Glycine <=> L-Serine. 5,10-Methylenetetrahydrofolate + Glycine + H2O <=> Tetrahydrofolate + L-Serine (R00945, EC 2.1.2.1). Catalysed by glycine hydroxymethyltransferase: SHMT1 (104318172).
* Glycine <=> Ammonia. Glycine + Tetrahydrofolate + NAD+ <=> 5,10-Methylenetetrahydrofolate + Ammonia + CO2 + NADH + H+ (R01221, EC 1.4.1.27). Catalysed by glycine cleavage system P protein (glycine dehydrogenase): GLDC (104322663); dihydrolipoyl dehydrogenase: DLD (104310938); glycine cleavage system H protein: GCSH (104315632).
* alpha-D-Sedoheptulopyranose 7-phosphate <=> 2-epi-5-epi-Valiolone. alpha-D-Sedoheptulopyranose 7-phosphate <=> 2-epi-5-epi-Valiolone + Orthophosphate (R10937, EC 4.2.3.152). Catalysed by 2-epi-5-epi-valiolone synthase: 104316124.
* Riboflavin <=> FMN. ATP + Riboflavin <=> ADP + FMN (R00549, EC 2.7.1.26). Catalysed by riboflavin kinase: RFK (104312205).
* 4-Hydroxybenzoate + all-trans-Polyprenyl diphosphate <=> 4-Hydroxy-3-polyprenylbenzoate. all-trans-Polyprenyl diphosphate + 4-Hydroxybenzoate <=> 4-Hydroxy-3-polyprenylbenzoate + Diphosphate (R05000, EC 2.5.1.39). Catalysed by 4-hydroxybenzoate polyprenyltransferase: COQ2 (104324560).
* 2-Methoxy-6-all-trans-polyprenyl-1,4-benzoquinol <=> 5-Methoxy-2-methyl-3-(all-trans-polyprenyl)benzene-1,4-diol. S-Adenosyl-L-methionine + 2-Methoxy-6-all-trans-polyprenyl-1,4-benzoquinol <=> S-Adenosyl-L-homocysteine + 5-Methoxy-2-methyl-3-(all-trans-polyprenyl)benzene-1,4-diol (R09737, EC 2.1.1.201). Catalysed by 2-methoxy-6-polyprenyl-1,4-benzoquinol methylase: COQ5 (104311904).
* 5-Methoxy-2-methyl-3-(all-trans-polyprenyl)benzene-1,4-diol <=> 3-Demethylubiquinol. 5-Methoxy-2-methyl-3-(all-trans-polyprenyl)benzene-1,4-diol + Reduced acceptor + Oxygen <=> 3-Demethylubiquinol + Acceptor + H2O (R12067, EC 1.14.99.60). Catalysed by 3-demethoxyubiquinol 3-hydroxylase: COQ7 (104311645).
* D-Mannose 6-phosphate <=> D-Mannose 1-phosphate (R01818, EC 5.4.2.8). Catalysed by phosphomannomutase: PMM2 (104323223).
* D-Mannose 1-phosphate <=> GDP-mannose. GTP + D-Mannose 1-phosphate <=> Diphosphate + GDP-mannose (R00885, EC 2.7.7.13). Catalysed by mannose-1-phosphate guanylyltransferase: GMPPA (104325325).
* Glycine <=> 5-Aminolevulinate. Succinyl-CoA + Glycine <=> 5-Aminolevulinate + CoA + CO2 (R00830, EC 2.3.1.37). Catalysed by 5-aminolevulinate synthase: ALAS1 (104319294).
* L-Methionine <=> S-Adenosyl-L-methionine. Orthophosphate + Diphosphate + S-Adenosyl-L-methionine <=> ATP + L-Methionine + H2O (R00177, EC 2.5.1.6). Catalysed by S-adenosylmethionine synthetase: MAT2A (104314028), 104317004, MAT2B (104321417), MAT1A (104325958).
* L-Tryptophan <=> Tryptamine. L-Tryptophan <=> Tryptamine + CO2 (R00685, EC 4.1.1.105, 4.1.1.28). Catalysed by aromatic-L-amino-acid/L-tryptophan decarboxylase: DDC (104315496).
* Citrate <=> cis-Aconitate. Citrate <=> cis-Aconitate + H2O (R01325, EC 4.2.1.3). Catalysed by aconitate hydratase: ACO2 (104322192), ACO1 (104324684).
* cis-Aconitate <=> Isocitrate. Isocitrate <=> cis-Aconitate + H2O (R01900, EC 4.2.1.3). Catalysed by aconitate hydratase: ACO2, ACO1.
* (S)-Malate <=> Oxaloacetate. (S)-Malate + NAD+ <=> Oxaloacetate + NADH + H+ (R00342, EC 1.1.1.37). Catalysed by malate dehydrogenase: MDH1 (104311560); malate dehydrogenase: MDH2 (104311313).
* Amylose <=> Starch (R02110, EC 2.4.1.18). Catalysed by 1,4-alpha-glucan branching enzyme: GBE1 (104324527).
* Ammonia <=> L-Glutamine. ATP + L-Glutamate + Ammonia <=> ADP + Orthophosphate + L-Glutamine (R00253, EC 6.3.1.2). Catalysed by glutamine synthetase: GLUL (104313023), GLUL (104314163).
* Carbamoyl phosphate <=> L-Citrulline. Carbamoyl phosphate + L-Ornithine <=> Orthophosphate + L-Citrulline (R01398, EC 2.1.3.3). Catalysed by ornithine carbamoyltransferase: OTC (104322611).
* L-Aspartate <=> beta-Alanine. L-Aspartate <=> beta-Alanine + CO2 (R00489, EC 4.1.1.11, 4.1.1.15). Catalysed by glutamate decarboxylase: GAD1 (104318925), GAD2 (104325007); sulfinoalanine decarboxylase / aspartate 1-decarboxylase: GADL1 (104318422).
* dTDP-glucose <=> dTDP-4-oxo-6-deoxy-D-glucose. dTDP-glucose <=> dTDP-4-oxo-6-deoxy-D-glucose + H2O (R06513, EC 4.2.1.46). Catalysed by dTDP-glucose 4,6-dehydratase: TGDS (104318333).
* Phenylpyruvate <=> L-Phenylalanine. L-Phenylalanine + 2-Oxoglutarate <=> Phenylpyruvate + L-Glutamate (R00694, EC 2.6.1.1, 2.6.1.5). Catalysed by tyrosine aminotransferase: TAT (104324362); aspartate aminotransferase, cytoplasmic: GOT1 (104313706); aspartate aminotransferase, mitochondrial: GOT2 (104322819).
* 24-Methylenecholesterol <=> 24-epi-Campesterol. 24-Methylenecholesterol + NADPH + H+ <=> 24-epi-Campesterol + NADP+ (R11096, EC 1.3.1.-). Catalysed by Delta24-sterol reductase: DHCR24.
* trans,trans-Farnesyl diphosphate <=> ditrans,polycis-Polyprenyl diphosphate. trans,trans-Farnesyl diphosphate + n Isopentenyl diphosphate <=> ditrans,polycis-Polyprenyl diphosphate + n Diphosphate (R05556, EC 2.5.1.87). Catalysed by ditrans,polycis-polyprenyl diphosphate synthase: DHDDS (104313640); dehydrodolichyl diphosphate syntase complex subunit NUS1: NUS1 (104314337).
* trans,trans-Farnesyl diphosphate <=> all-trans-Decaprenyl diphosphate. trans,trans-Farnesyl diphosphate + 7 Isopentenyl diphosphate <=> all-trans-Decaprenyl diphosphate + 7 Diphosphate (R09249, EC 2.5.1.91). Catalysed by decaprenyl-diphosphate synthase subunit 1: PDSS1 (104310844).
* trans,trans-Farnesyl diphosphate <=> S-Farnesyl protein. trans,trans-Farnesyl diphosphate + Protein-cysteine <=> S-Farnesyl protein + Diphosphate (R09844, EC 2.5.1.58). Catalysed by protein farnesyltransferase/geranylgeranyltransferase type-1 subunit alpha: FNTA (104324099).
* S-Farnesyl protein <=> Protein C-terminal S-farnesyl-L-cysteine. S-Farnesyl protein + H2O <=> Protein C-terminal S-farnesyl-L-cysteine + Peptide (R09845, EC 3.4.24.84). Catalysed by STE24 endopeptidase: ZMPSTE24 (104311406).
* Farnesylcysteine <=> 2-trans,6-trans-Farnesal. Farnesylcysteine + Oxygen + H2O <=> 2-trans,6-trans-Farnesal + L-Cysteine + Hydrogen peroxide (R09562, EC 1.8.3.5, 1.8.3.6). Catalysed by prenylcysteine oxidase / farnesylcysteine lyase: PCYOX1 (104325520).
* Lanosterol <=> 4,4-Dimethyl-5alpha-cholesta-8,14,24-trien-3beta-ol. Lanosterol + 6 Reduced ferredoxin + 6 H+ + 3 Oxygen <=> 4,4-Dimethyl-5alpha-cholesta-8,14,24-trien-3beta-ol + Formate + 6 Oxidized ferredoxin + 4 H2O (R12323, EC 1.14.15.36). Catalysed by sterol 14alpha-demethylase: CYP51A1.
* Zymosterol <=> 5alpha-Cholest-8-en-3beta-ol. Zymosterol + NADPH + H+ <=> 5alpha-Cholest-8-en-3beta-ol + NADP+ (R07498, EC 1.3.1.72). Catalysed by Delta24-sterol reductase: DHCR24.
* Acyl-carrier protein + Malonyl-CoA <=> Malonyl-[acyl-carrier protein]. Malonyl-CoA + Acyl-carrier protein <=> CoA + Malonyl-[acyl-carrier protein] (R01626, EC 2.3.1.39). Catalysed by [acyl-carrier-protein] S-malonyltransferase: MCAT (104320940).
* Acetyl-CoA + Oxaloacetate <=> Citrate. ATP + Citrate + CoA <=> ADP + Orthophosphate + Acetyl-CoA + Oxaloacetate (R00352, EC 2.3.3.8). Catalysed by ATP citrate (pro-S)-lyase: ACLY (104310673).
* Acetyl-CoA <=> Malonyl-CoA. ATP + Acetyl-CoA + HCO3- <=> ADP + Orthophosphate + Malonyl-CoA (R00742, EC 6.4.1.2). Catalysed by acetyl-CoA carboxylase / biotin carboxylase 2: ACACB (104313361); acetyl-CoA carboxylase / biotin carboxylase 1: ACACA (104321480).
* Acetaldehyde <=> Acetate. Acetaldehyde + NAD+ + H2O <=> Acetate + NADH + H+ (R00710, EC 1.2.1.3). Catalysed by aldehyde dehydrogenase (NAD+): ALDH2 (104317070); aldehyde dehydrogenase family 9 member A1: ALDH9A1 (104316564); aldehyde dehydrogenase family 7 member A1: ALDH7A1 (104317702).
* Acetate <=> Acetyl-CoA. ATP + Acetate + CoA <=> AMP + Diphosphate + Acetyl-CoA (R00235, EC 6.2.1.1). Catalysed by acetyl-CoA synthetase: 104312730, ACSS1 (104314280), ACSS2 (104314939).
* Propanoyl-CoA + Acetyl-CoA <=> 2-Methylacetoacetyl-CoA. Propanoyl-CoA + Acetyl-CoA <=> CoA + 2-Methylacetoacetyl-CoA (R00927, EC 2.3.1.16). Catalysed by acetyl-CoA acyltransferase 2: ACAA2; acetyl-CoA acyltransferase: HADHB; acetyl-CoA acyltransferase 1: ACAA1.
* cis-beta-D-Glucosyl-2-hydroxycinnamate <=> cis-2-Hydroxycinnamate. cis-beta-D-Glucosyl-2-hydroxycinnamate + H2O <=> cis-2-Hydroxycinnamate + D-Glucose (R04998, EC 3.2.1.21). Catalysed by beta-glucosidase: 104325388.
* Very-long-chain acyl-CoA + Malonyl-CoA <=> Very-long-chain 3-oxoacyl-CoA. Very-long-chain acyl-CoA + Malonyl-CoA <=> Very-long-chain 3-oxoacyl-CoA + CO2 + CoA (R10825, EC 2.3.1.199). Catalysed by elongation of very long chain fatty acids protein 6: ELOVL3 (104310524), ELOVL6 (104321637); elongation of very long chain fatty acids protein 2: ELOVL2 (104323985); elongation of very long chain fatty acids protein 5: ELOVL5 (104324972); elongation of very long chain fatty acids protein 1: ELOVL1 (104320311); elongation of very long chain fatty acids protein 4: ELOVL4 (104311677), 104318704; elongation of very long chain fatty acids protein 7: ELOVL7 (104321829).
* Malonyl-CoA <=> Dodecanoyl-[acyl-carrier protein]. Malonyl-CoA + Acetyl-CoA <=> Dodecanoyl-[acyl-carrier protein] (R11671). Catalysed by [acyl-carrier-protein] S-malonyltransferase: MCAT.
* 4-Hydroxybenzoate + all-trans-Nonaprenyl diphosphate <=> 3-Nonaprenyl-4-hydroxybenzoate. all-trans-Nonaprenyl diphosphate + 4-Hydroxybenzoate <=> Diphosphate + 3-Nonaprenyl-4-hydroxybenzoate (R07273, EC 2.5.1.39). Catalysed by 4-hydroxybenzoate polyprenyltransferase: COQ2.
* (9Z,12Z,15Z)-Octadecatrienoic acid <=> Stearidonic acid. (9Z,12Z,15Z)-Octadecatrienoic acid + Reduced acceptor + Oxygen <=> Stearidonic acid + Acceptor + 2 H2O (R07861, EC 1.14.19.-). Catalysed by acyl-CoA 6-desaturase (Delta-6 desaturase): 104323730.
* L-Aspartate <=> Oxaloacetate. L-Aspartate + 2-Oxoglutarate <=> Oxaloacetate + L-Glutamate (R00355, EC 2.6.1.1). Catalysed by aspartate aminotransferase, cytoplasmic: GOT1; aspartate aminotransferase, mitochondrial: GOT2.
* Pyruvate <=> Phosphoenolpyruvate. ATP + Pyruvate <=> ADP + Phosphoenolpyruvate (R00200, EC 2.7.1.40). Catalysed by pyruvate kinase: PKM (104322399).
* Pyruvate <=> Acetyl-CoA. Pyruvate + CoA + NAD+ <=> Acetyl-CoA + CO2 + NADH + H+ (R00209, EC 1.2.1.104). Catalysed by pyruvate dehydrogenase E1 component subunit alpha: PDHA1 (104321387); pyruvate dehydrogenase E1 component subunit beta: PDHB (104318632); dihydrolipoyl dehydrogenase: DLD; pyruvate dehydrogenase E2 component (dihydrolipoyllysine-residue acetyltransferase): DLAT (104318397).
* Oxaloacetate <=> Phosphoenolpyruvate. GTP + Oxaloacetate <=> GDP + Phosphoenolpyruvate + CO2 (R00431, EC 4.1.1.32). Catalysed by phosphoenolpyruvate carboxykinase (GTP): PCK1 (104313114).
* Oxaloacetate <=> Phosphoenolpyruvate. ITP + Oxaloacetate <=> IDP + Phosphoenolpyruvate + CO2 (R00726, EC 4.1.1.32). Catalysed by phosphoenolpyruvate carboxykinase (GTP): PCK1.
* Sinapyl alcohol <=> Syringyl lignin (R03919, EC 1.11.1.7). Catalysed by peroxiredoxin 6: PRDX6 (104312837).
* 3,4-Dihydroxy-L-phenylalanine <=> Dopamine. 3,4-Dihydroxy-L-phenylalanine <=> Dopamine + CO2 (R02080, EC 4.1.1.28). Catalysed by aromatic-L-amino-acid/L-tryptophan decarboxylase: DDC.
* Dopamine <=> 3,4-Dihydroxyphenylacetaldehyde. Dopamine + H2O + Oxygen <=> 3,4-Dihydroxyphenylacetaldehyde + Ammonia + Hydrogen peroxide (R04300, EC 1.4.3.21, 1.4.3.4). Catalysed by monoamine oxidase: MAOA (104325112), 104325113; primary-amine oxidase: AOC3 (104324482), 104324483.
* L-Tyrosine <=> 3-(4-Hydroxyphenyl)pyruvate. L-Tyrosine + H2O + Oxygen <=> 3-(4-Hydroxyphenyl)pyruvate + Ammonia + Hydrogen peroxide (R00729, EC 1.4.3.2). Catalysed by L-amino-acid oxidase: IL4I1 (104321814).
* L-Tyrosine <=> 3,4-Dihydroxy-L-phenylalanine. L-Tyrosine + Oxygen <=> 3,4-Dihydroxy-L-phenylalanine + H2O (R00731, EC 1.14.18.1). Catalysed by tyrosinase: TYR (104317037).
* L-Tyrosine <=> 3-(4-Hydroxyphenyl)pyruvate. L-Tyrosine + 2-Oxoglutarate <=> 3-(4-Hydroxyphenyl)pyruvate + L-Glutamate (R00734, EC 2.6.1.1, 2.6.1.5). Catalysed by tyrosine aminotransferase: TAT; aspartate aminotransferase, cytoplasmic: GOT1; aspartate aminotransferase, mitochondrial: GOT2.
* L-Tyrosine <=> Tyramine. L-Tyrosine <=> Tyramine + CO2 (R00736, EC 4.1.1.28). Catalysed by aromatic-L-amino-acid/L-tryptophan decarboxylase: DDC.
* Tyramine <=> Dopamine. Tyramine + Oxygen + NADH + H+ <=> Dopamine + NAD+ + H2O (R02383, EC 1.14.18.1). Catalysed by tyrosinase: TYR.
* L-Tyrosine <=> 3,4-Dihydroxy-L-phenylalanine. L-Tyrosine + Tetrahydrobiopterin + Oxygen <=> 3,4-Dihydroxy-L-phenylalanine + 4a-Hydroxytetrahydrobiopterin (R07212, EC 1.14.16.2). Catalysed by tyrosine 3-monooxygenase: 104322627, TH (104325057).
* Coniferyl alcohol <=> Guaiacyl lignin (R02596, EC 1.11.1.7). Catalysed by peroxiredoxin 6: PRDX6.
* 4-Coumaryl alcohol <=> p-Hydroxyphenyl lignin (R04007, EC 1.11.1.7). Catalysed by peroxiredoxin 6: PRDX6.
* Dimethylallyl diphosphate <=> tRNA containing 6-isopentenyladenosine. Dimethylallyl diphosphate + tRNA adenine <=> Diphosphate + tRNA containing 6-isopentenyladenosine (R01122, EC 2.5.1.75). Catalysed by tRNA dimethylallyltransferase: TRIT1 (104316862).
* Menaquinone <=> 2,3-Epoxymenaquinone. 2,3-Epoxymenaquinone + Dithiothreitol <=> Menaquinone + Oxidized dithiothreitol + H2O (R09992, EC 1.17.4.4). Catalysed by vitamin-K-epoxide reductase (warfarin-sensitive): VKORC1L1 (104324435).
* Phylloquinone <=> Vitamin K1 epoxide. Phylloquinone + Oxidized dithiothreitol + H2O <=> Vitamin K1 epoxide + Dithiothreitol (R03511, EC 1.17.4.4). Catalysed by vitamin-K-epoxide reductase (warfarin-sensitive): VKORC1L1.
* L-Histidine <=> Histamine. L-Histidine <=> Histamine + CO2 (R01167, EC 4.1.1.22). Catalysed by histidine decarboxylase: HDC (104320294).
* 2-Oxoglutarate <=> Succinyl-CoA. 2-Oxoglutarate + CoA + NAD+ <=> Succinyl-CoA + CO2 + NADH + H+ (R08549, EC 1.2.1.105). Catalysed by 2-oxoglutarate dehydrogenase E1 component: OGDH (104317165), OGDHL (104323326); dihydrolipoyl dehydrogenase: DLD; 2-oxoglutarate dehydrogenase E2 component (dihydrolipoamide succinyltransferase): DLST (104319812).
* L-Glutamate <=> L-Glutamyl 5-phosphate. ATP + L-Glutamate <=> ADP + L-Glutamyl 5-phosphate (R00239, EC 2.7.2.11). Catalysed by delta-1-pyrroline-5-carboxylate synthetase: ALDH18A1 (104322754).
* Uroporphyrinogen I <=> Coproporphyrinogen I. Uroporphyrinogen I <=> Coproporphyrinogen I + 4 CO2 (R04972, EC 4.1.1.37). Catalysed by uroporphyrinogen decarboxylase: UROD.
* Heme <=> Biliverdin. Heme + 3 [Reduced NADPH---hemoprotein reductase] + 3 Oxygen <=> Biliverdin + CO + Fe2+ + 3 [Oxidized NADPH---hemoprotein reductase] + 3 H2O (R00311, EC 1.14.14.18). Catalysed by heme oxygenase 1: HMOX1 (104316273); heme oxygenase 2: HMOX2 (104316893).
* Heme <=> Heme O. Heme + H2O + trans,trans-Farnesyl diphosphate <=> Heme O + Diphosphate (R07411, EC 2.5.1.141). Catalysed by heme o synthase: 104316254.
* Heme O <=> Heme A. Heme O + H2O + 2 Acceptor <=> Heme A + 2 Reduced acceptor (R07412, EC 1.17.99.9). Catalysed by heme a synthase: COX15 (104311602).
* 3-Phospho-D-glycerate <=> 3-Phospho-D-glyceroyl phosphate. ATP + 3-Phospho-D-glycerate <=> ADP + 3-Phospho-D-glyceroyl phosphate (R01512, EC 2.7.2.3). Catalysed by phosphoglycerate kinase: PGK1 (104315417).
* L-Serine <=> Pyruvate. L-Serine <=> Pyruvate + Ammonia (R00220, EC 4.3.1.19). Catalysed by threonine dehydratase: 104316910.
* L-Serine <=> O-Phospho-L-serine. O-Phospho-L-serine + H2O <=> L-Serine + Orthophosphate (R00582, EC 3.1.3.3). Catalysed by phosphoserine phosphatase: PSPH (104320706).
* O-Phospho-L-serine <=> 3-Phosphonooxypyruvate. O-Phospho-L-serine + 2-Oxoglutarate <=> 3-Phosphonooxypyruvate + L-Glutamate (R04173, EC 2.6.1.52). Catalysed by phosphoserine aminotransferase: PSAT1 (104323504).
* L-Serine <=> L-Cysteine. L-Serine + Hydrogen sulfide <=> L-Cysteine + H2O (R00891, EC 4.2.1.22). Catalysed by cystathionine beta-synthase: 104312119, 104312443.
* L-Serine <=> L-Cystathionine. L-Serine + L-Homocysteine <=> L-Cystathionine + H2O (R01290, EC 4.2.1.22). Catalysed by cystathionine beta-synthase: 104312119, 104312443.
* L-Cystathionine <=> L-Cysteine. L-Cystathionine + H2O <=> L-Cysteine + Ammonia + 2-Oxobutanoate (R01001, EC 4.4.1.1). Catalysed by cystathionine gamma-lyase: CTH (104314470).
* L-Cystathionine <=> L-Homocysteine. L-Cystathionine + H2O <=> L-Homocysteine + Ammonia + Pyruvate (R01286, EC 4.4.1.13). Catalysed by kynurenine---oxoglutarate transaminase / cysteine-S-conjugate beta-lyase / glutamine---phenylpyruvate transaminase: KYAT3 (104325059), KYAT1 (104325915).
* L-Homocysteine <=> L-Methionine. 5-Methyltetrahydrofolate + L-Homocysteine <=> Tetrahydrofolate + L-Methionine (R00946, EC 2.1.1.13). Catalysed by 5-methyltetrahydrofolate--homocysteine methyltransferase: MTR (104315376).
* 2-Oxo-5-methylthiopentanoic acid <=> Homomethionine. 2-Oxo-5-methylthiopentanoic acid + L-Amino acid <=> Homomethionine + 2-Oxo acid (R08622, EC 2.6.1.-). Catalysed by branched-chain amino acid aminotransferase: BCAT1.
* L-Homocysteine <=> L-Methionine. Betaine + L-Homocysteine <=> N,N-Dimethylglycine + L-Methionine (R02821, EC 2.1.1.5). Catalysed by betaine-homocysteine S-methyltransferase: 104311516.
* D-Glycerate <=> 2-Phospho-D-glycerate. D-Glycerate + ATP <=> 2-Phospho-D-glycerate + ADP (R08572, EC 2.7.1.165). Catalysed by glycerate 2-kinase: GLYCTK (104314136).
* 2-Phospho-D-glycerate <=> Phosphoenolpyruvate. 2-Phospho-D-glycerate <=> Phosphoenolpyruvate + H2O (R00658, EC 4.2.1.11). Catalysed by enolase 1/2/3: ENO2 (104310723), ENO1 (104323925); enolase 4: ENO4 (104325726).
* 2-Phospho-D-glycerate <=> 3-Phospho-D-glycerate (R01518, EC 5.4.2.11). Catalysed by 2,3-bisphosphoglycerate-dependent phosphoglycerate mutase: PGAM1 (104325838); bisphosphoglycerate/phosphoglycerate mutase: BPGM (104314996).
* Ammonia <=> L-Glutamine. L-Glutamine + H2O <=> L-Glutamate + Ammonia (R00256, EC 3.5.1.2). Catalysed by glutaminase: GLS (104319954).
* L-Proline <=> (S)-1-Pyrroline-5-carboxylate. L-Proline + NAD+ <=> (S)-1-Pyrroline-5-carboxylate + NADH + H+ (R01248, EC 1.5.1.2). Catalysed by pyrroline-5-carboxylate reductase: PYCR1 (104311848), PYCR3 (104315203).
* L-Proline <=> (S)-1-Pyrroline-5-carboxylate. L-Proline + NADP+ <=> (S)-1-Pyrroline-5-carboxylate + NADPH + H+ (R01251, EC 1.5.1.2). Catalysed by pyrroline-5-carboxylate reductase: PYCR1, PYCR3.
* ATP + Glycerol <=> ADP + sn-Glycerol 3-phosphate (R00847, EC 2.7.1.30). Catalysed by glycerol kinase: GK (104313340).
* ADP <=> ATP. ATP + H2O <=> ADP + Orthophosphate (R00086, EC 3.6.1.15, 3.6.1.5, 3.6.1.-). Catalysed by adenosinetriphosphatase: ENTPD2 (104315820); apyrase: ENTPD1 (104319739), ENTPD3 (104322213), 104322864; nucleoside-triphosphatase: NTPCR (104313635).
* ATP + 1-Acylglycerol <=> ADP + 1-Acyl-sn-glycerol 3-phosphate (R02757, EC 2.7.1.94). Catalysed by acylglycerol kinase: AGK (104310455).
* Links 1-Acylglycerol and Glycerol. 1-Acylglycerol + H2O <=> Glycerol + Fatty acid (R01351, EC 3.1.1.23). Catalysed by acylglycerol lipase: MGLL (104322503).
* Links Glycerol and D-Glyceraldehyde. Glycerol + NAD+ <=> D-Glyceraldehyde + NADH + H+ (R01036, EC 1.1.1.21). Catalysed by aldehyde reductase: 104310437, 104310471, 104311523, 104325370, 104325371.
* Links D-Glyceraldehyde and D-Glycerate. D-Glyceraldehyde + NAD+ + H2O <=> D-Glycerate + NADH + H+ (R01752, EC 1.2.1.3). Catalysed by aldehyde dehydrogenase (NAD+): ALDH2; aldehyde dehydrogenase family 9 member A1: ALDH9A1; aldehyde dehydrogenase family 7 member A1: ALDH7A1.
* Links Glycerol and Triacylglycerol. Glycerol + Fatty acid <=> Triacylglycerol (R01350, EC 3.1.1.34). Catalysed by lipoprotein lipase: LPL (104311533).
* Links Triacylglycerol and 1,2-Diacyl-sn-glycerol. Triacylglycerol + H2O <=> 1,2-Diacyl-sn-glycerol + Fatty acid (R02250, EC 3.1.1.3). Catalysed by bile salt-stimulated lipase: CEL (104318747); pancreatic triacylglycerol lipase: 104323248; pancreatic lipase-related protein 3: 104323249, 104323250; patatin-like phospholipase domain-containing protein 2: PNPLA2 (104315696), 104321468; hepatic triacylglycerol lipase: LIPC (104317140); endothelial lipase: LIPG (104319814).
* 1,2-Diacyl-sn-glycerol <=> Phosphatidate. Phosphatidate + H2O <=> 1,2-Diacyl-sn-glycerol + Orthophosphate (R02239, EC 3.1.3.4). Catalysed by phospholipid phosphatase: 104312435, PLPP3 (104315779), PLPP1 (104323119), PLPP2 (104325604); phosphatidate phosphatase LPIN: LPIN2 (104311171), LPIN1 (104315061), LPIN3 (104322010); diacylglycerol diphosphate phosphatase / phosphatidate phosphatase: PLPP4 (104311738), PLPP5 (104321080).
* Phosphatidylserine <=> Phosphatidylethanolamine. Phosphatidylserine <=> Phosphatidylethanolamine + CO2 (R02055, EC 4.1.1.65). Catalysed by phosphatidylserine decarboxylase: PISD (104325599).
* Phosphatidylethanolamine <=> Phosphatidate. Phosphatidylethanolamine + H2O <=> Ethanolamine + Phosphatidate (R02051, EC 3.1.4.4). Catalysed by phospholipase D1/2: PLD1 (104323534); phospholipase D3/4: PLD4 (104317303), PLD3 (104320544).
* Phosphatidate <=> CDP-diacylglycerol. CTP + Phosphatidate <=> Diphosphate + CDP-diacylglycerol (R01799, EC 2.7.7.41). Catalysed by phosphatidate cytidylyltransferase: CDS1 (104310435), CDS2 (104324922).
* Phosphatidylcholine <=> Phosphatidate. Phosphatidylcholine + H2O <=> Phosphatidate + Choline (R01310, EC 3.1.4.4). Catalysed by phospholipase D1/2: PLD1; phospholipase D3/4: PLD4, PLD3.
* Phosphatidate <=> 1-Acyl-sn-glycerol 3-phosphate. Phosphatidate + CoA <=> 1-Acyl-sn-glycerol 3-phosphate + Acyl-CoA (R02241, EC 2.3.1.51). Catalysed by lysophosphatidate acyltransferase: 104313343, 104314375, AGPAT2 (104316997); lysocardiolipin and lysophospholipid acyltransferase: LCLAT1 (104314767); lysophospholipid acyltransferase 1/2: MBOAT2 (104311091), MBOAT1 (104320485); lysophosphatidic acid acyltransferase / lysophosphatidylinositol acyltransferase: AGPAT4 (104316805), AGPAT3 (104317346).
* 1,2-Diacyl-sn-glycerol <=> Phosphatidate. ATP + 1,2-Diacyl-sn-glycerol <=> ADP + Phosphatidate (R02240, EC 2.7.1.107). Catalysed by diacylglycerol kinase (ATP): DGKB (104316155), DGKE (104319298), DGKQ (104323512), DGKD (104324314), DGKZ (104324934).
* Links Triacylglycerol and 1,2-Diacyl-sn-glycerol. Triacylglycerol + CoA <=> 1,2-Diacyl-sn-glycerol + Acyl-CoA (R02251, EC 2.3.1.20). Catalysed by diacylglycerol O-acyltransferase 2: DGAT2 (104311450).
